# Monobactam biosynthesis - Rickettsia prowazekii Katsinyian
KEGG pathway rps00261
Organism: Rickettsia prowazekii Katsinyian (Prokaryotes > Bacteria > Alphaproteobacteria > Rickettsia)
Genes are placed on KEGG's reference pathway by orthology. The organism may not use every step.
Class: Metabolism > Biosynthesis of other secondary metabolites

[Reactions]
- L-Aspartate => 4-Phospho-L-aspartate. ATP + L-Aspartate <=> ADP + 4-Phospho-L-aspartate (R00480, EC 2.7.2.4). Catalysed by aspartate kinase: M9Y_03650.
- Pyruvate + L-Aspartate 4-semialdehyde => (2S,4S)-4-Hydroxy-2,3,4,5-tetrahydrodipicolinate. L-Aspartate 4-semialdehyde + Pyruvate <=> (2S,4S)-4-Hydroxy-2,3,4,5-tetrahydrodipicolinate + H2O (R10147, EC 4.3.3.7). Catalysed by 4-hydroxy-tetrahydrodipicolinate synthase: M9Y_02090.
- (2S,4S)-4-Hydroxy-2,3,4,5-tetrahydrodipicolinate => 2,3,4,5-Tetrahydrodipicolinate. 2,3,4,5-Tetrahydrodipicolinate + NAD+ + H2O <=> (2S,4S)-4-Hydroxy-2,3,4,5-tetrahydrodipicolinate + NADH + H+ (R04198, EC 1.17.1.8). Catalysed by 4-hydroxy-tetrahydrodipicolinate reductase: M9Y_00715.
- (2S,4S)-4-Hydroxy-2,3,4,5-tetrahydrodipicolinate => 2,3,4,5-Tetrahydrodipicolinate. 2,3,4,5-Tetrahydrodipicolinate + NADP+ + H2O <=> (2S,4S)-4-Hydroxy-2,3,4,5-tetrahydrodipicolinate + NADPH + H+ (R04199, EC 1.17.1.8). Catalysed by 4-hydroxy-tetrahydrodipicolinate reductase: M9Y_00715.

[Other genes on the map]
- M9Y_01545: aspartate-semialdehyde dehydrogenase [K00133; EC 1.2.1.11]
